A KEGG organism pathway
Organism: Bacillus sp. YP1 (Prokaryotes > Bacteria > Bacilli > Bacillus)
Projected from a reference pathway through KEGG orthologs, so not all of it need apply to this organism.

## Reactions
  5-Oxoproline => L-Glutamate. ATP + 5-Oxoproline + 2 H2O <=> ADP + Orthophosphate + L-Glutamate (R00251, EC 3.5.2.9). Catalysed by 5-oxoprolinase (ATP-hydrolysing) subunit A: QF06_01000.
  Glutathione => Glutathione disulfide. Hydrogen peroxide + 2 Glutathione <=> Glutathione disulfide + 2 H2O (R00274, EC 1.11.1.9). Catalysed by glutathione peroxidase: QF06_09155.
  Glutathione => Cys-Gly + L-Glutamate. Glutathione + H2O <=> Cys-Gly + L-Glutamate (R00494, EC 3.4.19.13). Catalysed by gamma-glutamyltranspeptidase / glutathione hydrolase: QF06_08285, QF06_16465.
  Cys-Gly => Glycine + L-Cysteine. Cys-Gly + H2O <=> L-Cysteine + Glycine (R00899, EC 3.4.11.1). Catalysed by leucyl aminopeptidase: QF06_14350.
  Glutathione + L-Amino acid => (5-L-Glutamyl)-L-amino acid + Cys-Gly. Glutathione + L-Amino acid <=> Cys-Gly + (5-L-Glutamyl)-L-amino acid (R01262, EC 2.3.2.2). Catalysed by gamma-glutamyltranspeptidase / glutathione hydrolase: QF06_08285, QF06_16465.
  R-S-Glutathione => R-S-Cysteinylglycine + L-Glutamate. R-S-Glutathione + H2O <=> R-S-Cysteinylglycine + L-Glutamate (R03916, EC 2.3.2.2). Catalysed by gamma-glutamyltranspeptidase / glutathione hydrolase: QF06_08285, QF06_16465.
  R-S-Cysteinylglycine => S-Substituted L-cysteine + Glycine. R-S-Cysteinylglycine + H2O <=> S-Substituted L-cysteine + Glycine (R04951, EC 3.4.11.1). Catalysed by leucyl aminopeptidase: QF06_14350.
  NADP+ => NADPH. Isocitrate + NADP+ <=> 2-Oxoglutarate + CO2 + NADPH + H+ (R00267, EC 1.1.1.42). Catalysed by isocitrate dehydrogenase: QF06_12765.
  NADP+ => NADPH. 6-Phospho-D-gluconate + NADP+ <=> D-Ribulose 5-phosphate + CO2 + NADPH + H+ (R01528, EC 1.1.1.44). Catalysed by 6-phosphogluconate dehydrogenase: QF06_10120, QF06_11050, QF06_18500.
  NADP+ => NADPH. beta-D-Glucose 6-phosphate + NADP+ <=> D-Glucono-1,5-lactone 6-phosphate + NADPH + H+ (R02736, EC 1.1.1.363, 1.1.1.49). Catalysed by glucose-6-phosphate 1-dehydrogenase: QF06_10115.
  Putrescine => Spermidine. S-Adenosylmethioninamine + Putrescine <=> 5'-Methylthioadenosine + Spermidine (R01920, EC 2.5.1.16). Catalysed by spermidine synthase: QF06_17185.
  Cadaverine => Aminopropylcadaverine. S-Adenosylmethioninamine + Cadaverine <=> 5'-Methylthioadenosine + Aminopropylcadaverine (R08359, EC 2.5.1.16). Catalysed by spermidine synthase: QF06_17185.

Name of this pathway: Glutathione metabolism - Bacillus sp. YP1
KEGG pathway bacy00480
Class: Metabolism > Metabolism of other amino acids
